One subsystem of Path2Models BMID000000142691, a genome-scale metabolic model of Synechococcus sp. (strain ATCC 27167 / PCC 6312): 20 reactions and 7 genes.
The model assigns no subsystems; reactions are grouped by the KEGG pathway of their KEGG reaction, so a group may be only a fragment of its pathway. Arrows are two-way because the pipeline did not curate directions.

1. R07554, EC 1.14.13.-
   (2'S)-Deoxymyxol 2'-(2,4-di-O-methyl-alpha-L-fucoside) <=> myxol-2'-dimethyl-fucoside  (intracellular)
   Genes: Syn6312_1126
   KEGG R07554

2. R07556, EC 1.14.13.-
   (2'S)-Deoxymyxol 2'-alpha-L-fucoside <=> myxol-2' fucoside  (intracellular)
   Genes: Syn6312_1126
   KEGG R07556

3. carotenoid beta-end group lyase (decyclizing), EC 5.5.1.19
   lycopene <=> gamma-carotene  (intracellular)
   Genes: Syn6312_0718 or Syn6312_2405
   KEGG R05341

4. carotenoid beta-end group lyase (decyclizing), EC 5.5.1.19
   all-trans-beta-carotene <=> gamma-carotene  (intracellular)
   Genes: Syn6312_0718 or Syn6312_2405
   KEGG R03824

5. Geranylgeranyl-diphosphate:geranylgeranyl-diphosphate geranylgeranyltransferase, EC 2.5.1.32, 2.5.1.99
   2 Geranylgeranyl diphosphate <=> diphosphate(3-) + (1R,2R,3R)-prephytoene diphosphate  (intracellular)
   Genes: Syn6312_1664
   KEGG R02065

6. prephytoene diphosphate:geranylgeranyl-diphosphate geranylgeranyltransferase, EC 2.5.1.32
   diphosphate(3-) + 15-cis-phytoene <=> (1R,2R,3R)-prephytoene diphosphate  (intracellular)
   Genes: Syn6312_1664
   KEGG R04218

7. prephytoene diphosphate:geranylgeranyl-diphosphate geranylgeranyltransferase, EC 2.5.1.32, 2.5.1.99
   diphosphate(3-) + all-trans-phytoene <=> (1R,2R,3R)-prephytoene diphosphate  (intracellular)
   Genes: Syn6312_1664
   KEGG R07270

8. farnesyl-diphosphate:farnesyl-diphosphate farnesyltransferase, EC 2.5.1.-, 2.5.1.103, 2.5.1.21, 2.5.1.96
   2 Farnesyl diphosphate <=> diphosphate(3-) + presqualene diphosphate  (intracellular)
   Genes: Syn6312_0495
   KEGG R00702

9. 9,9'-dicis-zeta-carotene:quinone oxidoreductase, EC 1.3.5.6
   a quinone + 9,9'-di-cis-zeta-carotene <=> a quinol + 7,9,9'-tri-cis-neurosporene  (intracellular)
   Genes: Syn6312_1408
   KEGG R09656

10. 7,9,9'-tricis-neurosporene:quinone oxidoreductase, EC 1.3.5.6
   a quinone + 7,9,9'-tri-cis-neurosporene <=> 7,7',9,9'-tetra-cis-lycopene + a quinol  (intracellular)
   Genes: Syn6312_1408
   KEGG R09658

11. beta-cryptoxanthin,NADH:oxygen 3'-oxidoreductase, EC 1.14.13.129
   H2O + zeaxanthin + NAD(+) <=> H(+) + NADH(2-) + beta-cryptoxanthin + dioxygen  (intracellular)
   Genes: Syn6312_1126
   KEGG R07559

12. beta-carotene,NADH:oxygen 3-oxidoreductase, EC 1.14.13.129
   beta-cryptoxanthin + H2O + NAD(+) <=> H(+) + NADH(2-) + dioxygen + all-trans-beta-carotene  (intracellular)
   Genes: Syn6312_1126
   KEGG R07558

13. echinenone,NADH:oxygen 3'-oxidoreductase, EC 1.14.13.129
   H2O + 3'-hydroxyechinenone + NAD(+) <=> H(+) + NADH(2-) + echinenone + dioxygen  (intracellular)
   Genes: Syn6312_1126
   KEGG R07561

14. alpha-carotene,NADH:oxygen 3-oxidoreductase, EC 1.14.13.129
   H2O + NAD(+) + zeinoxanthin <=> H(+) + NADH(2-) + alpha-carotene + dioxygen  (intracellular)
   Genes: Syn6312_1126
   KEGG R07530

15. Neurosporene, hydrogen-donor:oxygen oxidoreductase, EC 1.3.5.6, 1.3.99.26, 1.3.99.30, 1.3.99.31
   2 H2O + lycopene + an oxidized electron acceptor <=> AH2 + dioxygen + neurosporene  (intracellular)
   Genes: Syn6312_1408
   KEGG R04800

16. zeta-Carotene, hydrogen-donor:oxygen oxidoreductase, EC 1.3.5.6, 1.3.99.26, 1.3.99.28, 1.3.99.30, 1.3.99.31
   2 H2O + an oxidized electron acceptor + neurosporene <=> all-trans-zeta-carotene + AH2 + dioxygen  (intracellular)
   Genes: Syn6312_1408
   KEGG R04798

17. 15-cis-phytoene:acceptor oxidoreductase, EC 1.3.5.5, 1.3.99.-, 1.3.99.28, 1.3.99.29, 1.3.99.30, 1.3.99.31
   all-trans-zeta-carotene + AH2 <=> all-trans-phytofluene + an oxidized electron acceptor  (intracellular)
   Genes: Syn6312_1665
   KEGG R04787

18. 15-cis-phytoene:plastoquinone oxidoreductase, EC 1.3.5.5
   all-trans-phytofluene + AH2 <=> all-trans-phytoene + an oxidized electron acceptor  (intracellular)
   Genes: Syn6312_1665
   KEGG R04786

19. 15-cis-phytoene:plastoquinone oxidoreductase, EC 1.3.5.5
   15-cis-phytoene + Plastoquinone <=> 15,9'-di-cis-phytofluene + Plastoquinol  (intracellular)
   Genes: Syn6312_1665
   KEGG R09653

20. 15,9'-dicis-phytofluene:plastoquinone oxidoreductase, EC 1.3.5.5
   9,9',15-tri-cis-zeta-carotene + Plastoquinol <=> 15,9'-di-cis-phytofluene + Plastoquinone  (intracellular)
   Genes: Syn6312_1665
   KEGG R09654

Genes: Syn6312_1126, Syn6312_1408, Syn6312_1665, Syn6312_0718, Syn6312_2405, Syn6312_1664, Syn6312_0495

Subsystem: Carotenoid biosynthesis